One subsystem of SRR9274800.asm1 (Gibbons-Lab/2021_microbiome_course_data), a genome-scale metabolic model of an organism or community that the file does not name: 12 reactions and 15 genes.
The model file names no subsystems; reactions are grouped by the subsystem or pathway that their identifiers have in BiGG, VMH, KEGG or MetaCyc, so a group may be only a fragment of its pathway.

- Acetate + ATP <=> Acetyl phosphate + ADP in the cytosol. Acetate kinase (EC 2.7.2.1, 2.7.2.15), encoded by k141_63_72 or k141_86_6. Rhea 11352, 11353; KEGG R00315; MetaNetX MNXR95269.
- Acetyl-CoA + Phosphate <=> Acetyl phosphate + CoA in the cytosol. Phosphotransacetylase (EC 2.3.1.8), encoded by k141_86_7. Rhea 19521, 19522; KEGG R00230; MetaNetX MNXR103319.
- L-Lactaldehyde + NAD+ <=> H+ + Methylglyoxal + NADH in the cytosol. Alcohol dehydrogenase (L-lactaldehyde) (EC 1.1.1.21, 1.1.1.6, 1.1.1.78), encoded by k141_63_64. KEGG R02531, R10715; MetaNetX MNXR95715.
- H2O + Methylglyoxal + NAD+ => 2 H+ + NADH + Pyruvate in the cytosol. PANO, encoded by k141_63_52.
- CoA + Pyruvate => Acetyl-CoA + Formate in the cytosol. Pyruvate formate lyase (EC 2.3.1.54), encoded by k141_47_13 or (k141_47_13 and k141_47_14). Rhea 11844, 11845; KEGG R00212; MetaNetX MNXR102514.
- Acetaldehyde + CoA + NAD+ <=> Acetyl-CoA + H+ + NADH in the cytosol. Acetaldehyde dehydrogenase (acetylating) (EC 1.2.1.10), encoded by k141_2_51 or k141_62_15. Rhea 23288, 23289; KEGG R00228; MetaNetX MNXR95210.
- CoA + Flavodoxin (oxidized) - obsolete + H+ + Pyruvate => Acetyl-CoA + CO2 + Flavodoxin (reduced) - obsolete in the cytosol. Pyruvate flavodoxin oxidoreductase (EC 1.2.7.-, 1.2.7.1), no gene assigned. KEGG R10866; MetaNetX MNXR102515.
- Acetol cytosol + H+ + NADPH => (S)-Propane-1,2-diol + NADP+ in the cytosol. Aldose reductase (acetol), encoded by k141_13_1 or k141_2_51. MetaNetX MNXR95789.
- L-Lactate <=> D-Lactate in the cytosol. Lactate racemase (EC 5.1.2.1), encoded by k141_13_17. Rhea 10960, 10961; KEGG R01450; MetaNetX MNXR101281.
- ATP [cytosol] + H2O [cytosol] + Sodium [cytosol] => ADP [cytosol] + H+ [cytosol] + Sodium [extracellular space] + Phosphate [cytosol]. Sodium transport out via ABC system (EC 3.6.3.15, 3.6.3.7), encoded by k141_47_70. Rhea 14633, 14634; MetaNetX MNXR101802.
- Acetaldehyde + H+ + NADH <=> Ethanol + NAD+ in the cytosol. Alcohol dehydrogenase  reverse rxn  acetaldehyde   ethanol (EC 1.1.1.1, 1.1.1.71), encoded by k141_16_97 or k141_63_87. Rhea 25290, 25291; KEGG R00754; MetaNetX MNXR95725.
- Ethanol + NAD+ <=> Acetaldehyde + H+ + NADH in the cytosol. Alcohol dehydrogenase (ethanol) (EC 1.1.1.1, 1.1.1.71), encoded by k141_16_66 or k141_16_97 or k141_2_51 or k141_62_15 or k141_63_87. Rhea 25290, 25291; KEGG R00754; MetaNetX MNXR95725.

Genes: k141_2_51, k141_62_15, k141_63_72, k141_86_6, k141_63_64, k141_16_97, k141_63_87, k141_16_66, k141_13_1, k141_13_17, k141_47_70, k141_63_52, k141_47_13, k141_47_14, k141_86_7

Subsystem: Pyruvate metabolism